SRR9206106.asm1 (Gibbons-Lab/2021_microbiome_course_data): Fatty acid synthesis
Organism: an organism or community that the file does not name
4 reactions and 7 genes.
The model file names no subsystems; reactions are grouped by the subsystem or pathway that their identifiers have in BiGG, VMH, KEGG or MetaCyc, so a group may be only a fragment of its pathway.

reaction | equation | compartment | EC | gene rule | PMID
FASC141ACP: Fatty acid biosynthesis (n-C14:1) | Dodecanoyl-ACP (n-C12:0ACP) + 2 H+ + Malonyl-[acyl-carrier protein] + NADPH → Acyl carrier protein + CO2 + H2O + NADP+ + Cis-tetradec-7-enoyl-[acyl-carrier protein] (n-C14:1) | cytosol | - | (k141_103_56 and k141_68_13 and k141_92_193 and k141_97_216) or (k141_103_56 and k141_92_193 and k141_97_216 and k141_97_223) | -
KAS13: B-ketoacyl synthetase (octadecanoate) | Acetyl-CoA + 23 H+ + 8 Malonyl CoA + 16 NADPH → 8 CO2 + 9 CoA + 7 H2O + 16 NADP+ + Octadecanoate (n-C18:0) | cytosol | 2.3.1.41 | (k141_103_56 and k141_68_13 and k141_96_35 and k141_97_216) or (k141_103_56 and k141_68_13 and k141_69_96 and k141_96_35 and k141_97_216) | -
KAS17: B-ketoacyl synthetase (n-C18:1) | Acetyl-CoA + 22 H+ + 8 Malonyl CoA + 15 NADPH → 8 CO2 + 9 CoA + 7 H2O + 15 NADP+ + Octadecenoate (n-C18:1) | cytosol | - | (k141_103_56 and k141_68_13 and k141_96_35 and k141_97_216) or (k141_103_56 and k141_68_13 and k141_69_96 and k141_96_35 and k141_97_216) | -
KAS7: B-ketoacyl synthetase (n-C16:1) | Acetyl-CoA + 19 H+ + 7 Malonyl CoA + 13 NADPH → 7 CO2 + 8 CoA + 6 H2O + Hexadecenoate (n-C16:1) + 13 NADP+ | cytosol | - | (k141_103_56 and k141_68_13 and k141_96_35 and k141_97_216) or (k141_103_56 and k141_68_13 and k141_69_96 and k141_96_35 and k141_97_216) | -

Genes: k141_103_56, k141_68_13, k141_92_193, k141_97_216, k141_97_223, k141_96_35, k141_69_96